# Cardiolipin Biosynthesis CL(18:1(9Z)/14:0/18:1(9Z)/20:4(5Z,8Z,11Z,14Z)) (SMP0213908)

Organism: Homo sapiens
Category: Metabolite Pathway / Metabolic

## Description
Cardiolipin (CL) is an important component of the inner mitochondrial membrane where it constitutes about 20% of the total lipid composition. It is essential for the optimal function of numerous enzymes that are involved in mitochondrial energy metabolism (Wikipedia). Cardiolipin biosynthesis occurs mainly in the mitochondria, but there also exists an alternative synthesis route for CDP-diacylglycerol that takes place in the endoplasmic reticulum. This second route may supplement this pathway. All membrane-localized enzymes are coloured dark green in the image. First, dihydroxyacetone phosphate (or glycerone phosphate) from glycolysis is used by the cytosolic enzyme glycerol-3-phosphate dehydrogenase [NAD(+)] to synthesize sn-glycerol 3-phosphate. Second, the mitochondrial outer membrane enzyme glycerol-3-phosphate acyltransferase esterifies an acyl-group to the sn-1 position of sn-glycerol 3-phosphate to form 1-acyl-sn-glycerol 3-phosphate (lysophosphatidic acid or LPA). Third, the enzyme 1-acyl-sn-glycerol-3-phosphate acyltransferase converts LPA into phosphatidic acid (PA or 1,2-diacyl-sn-glycerol 3-phosphate) by esterifying an acyl-group to the sn-2 position of the glycerol backbone. PA is then transferred to the inner mitochondrial membrane to continue cardiolipin synthesis. Fourth, magnesium-dependent phosphatidate cytidylyltransferase catalyzes the conversion of PA into CDP-diacylglycerol. Fifth, CDP-diacylglycerol--glycerol-3-phosphate 3-phosphatidyltransferase synthesizes phosphatidylglycerophosphate (PGP). Sixth, phosphatidylglycerophosphatase and protein-tyrosine phosphatase dephosphorylates PGP to form phosphatidylglycerol (PG). Last, cardiolipin synthase catalyzes the synthesis of cardiolipin by transferring a phosphatidyl group from a second CDP-diacylglycerol to PG. It requires a divalent metal cation cofactor.

## Proteins
Glycerol-3-phosphate dehydrogenase [NAD(+)], cytoplasmic (GPD1, P21695); 1-Acyl-sn-glycerol-3-phosphate acyltransferase epsilon (AGPAT5, Q9NUQ2); Phosphatidate cytidylyltransferase 2 (CDS2, O95674); CDP-diacylglycerol--glycerol-3-phosphate 3-phosphatidyltransferase, mitochondrial (PGS1, Q32NB8); Phosphatidylglycerophosphatase and protein-tyrosine phosphatase 1 (PTPMT1, Q8WUK0); Cardiolipin synthase (CRLS1, Q9UJA2); Glycerol-3-phosphate acyltransferase

## Genes in the diagram
GPAM

## Metabolites
CDP-DG(18:1(9Z)/14:0); CDP-DG(18:1(9Z)/20:4(5Z,8Z,11Z,14Z)); Coenzyme A; Cytidine monophosphate; Cytidine triphosphate; Dihydroxyacetone phosphate; Glycerol 3-phosphate; Hydrogen Ion; LysoPA(18:1(9Z)/0:0); NAD; NADH; Oleoyl-CoA; PA(18:1(9Z)/14:0); PG(16:0/16:0); PGP(18:1(9Z)/14:0); Phosphate; Pyrophosphate; Tetradecanoyl-CoA ; Water

## Reactions among these elements
1. Dihydroxyacetone phosphate + NADH => Glycerol 3-phosphate + NAD; catalyst: Glycerol-3-phosphate dehydrogenase [NAD(+)], cytoplasmic (GPD1)
2. Oleoyl-CoA + Glycerol 3-phosphate => Coenzyme A + LysoPA(18:1(9Z)/0:0); catalyst: Glycerol-3-phosphate acyltransferase (GPAM), glycerol-3-phosphate acyltransferase

## References
PMID 16678169, PMID 21173190, PMID 22409430, PMID 18238778, PMID 16460752, PMID 24549054, PMID 7772607, PMID 14702039, PMID 17974005